Unassigned in Bacillus cereus BGSC 6E1
Subsystem of AGORA2 Bacillus cereus BGSC 6E1, a genome-scale metabolic model of Bacillus cereus BGSC 6E1, version 2.01. It holds 5 reactions and 12 genes.

reaction | equation | compartment | EC | gene rule | PMID
r0318i: Propanoate:CoA ligase (AMP-forming) irreversible | ATP + proton + Propionate -> Propinol adenylate + Diphosphate | cytosol | - | BCERE0004_RS22270 | -
r0220: Propinol Adenylate:Coa Ligase (AMP-Forming) Ec:6.2.1.17 Ec:6.2.1.1 | Propinol adenylate + Coenzyme A <-> AMP + proton + Propanoyl-CoA | cytosol | 6.2.1.17 | BCERE0004_RS22270 | -
r0339: ATP:(R)-Glycerate 3-Phosphotransferase Ec:2.7.1.31 | ATP + D-glycerate -> 3-Phospho-D-glycerate + ADP + proton | cytosol | 2.7.1.31 | BCERE0004_RS06555 or BCERE0004_RS01760 or WP_000869555.1 or BCERE0004_RS01545 or BCERE0004_RS10440 or BCERE0004_RS13580 or BCERE0004_RS10460 or BCERE0004_RS00995 or BCERE0004_RS23755 | -
r0422: Isocitrate:NADP+ Oxidoreductase (Decarboxylating) Ec:1.1.1.42 | Isocitrate + Nicotinamide adenine dinucleotide phosphate <-> oxalatosuccinate(3-) + proton + Nicotinamide adenine dinucleotide phosphate - reduced | cytosol | 1.1.1.42 | BCERE0004_RS28710 or BCERE0004_RS22645 | -
r0082: Oxalosuccinate:NADP+ Oxidoreductase (Decarboxylating) Ec:1.1.1.42 | oxalatosuccinate(3-) + proton -> 2-Oxoglutarate + Carbon dioxide | cytosol | 1.1.1.42 | BCERE0004_RS22645 or BCERE0004_RS28710 | -

Genes: BCERE0004_RS22645, BCERE0004_RS28710, BCERE0004_RS22270, BCERE0004_RS06555, BCERE0004_RS01760, WP_000869555.1, BCERE0004_RS01545, BCERE0004_RS10440, BCERE0004_RS13580, BCERE0004_RS10460, BCERE0004_RS00995, BCERE0004_RS23755